One subsystem of AGORA 1.03 Anaerobiospirillum succiniciproducens DSM 640001, a genome-scale metabolic model of Anaerobiospirillum succiniciproducens DSM 640001: 114 reactions and 8 genes.

reaction | equation | compartment | EC | gene rule | PMID
3-hydroxyacyl-[acyl-carrier-protein] dehydratase (n-C12:1) | (R)-3-hydroxy-cis-dodec-5-enoyl-[acyl-carrier protein] → Water + trans-3-cis-5-dodecenoyl-[acyl-carrier protein] | cytosol | 4.2.1.61 | - | -
enoyl-[acyl-carrier-protein] reductase (NADH) (n-C12:1) | proton + Nicotinamide adenine dinucleotide - reduced + trans-3-cis-5-dodecenoyl-[acyl-carrier protein] → cis-dodec-5-enoyl-[acyl-carrier protein] (n-C12:1) + Nicotinamide adenine dinucleotide | cytosol | 1.3.1.9 | - | -
3-oxoacyl-[acyl-carrier-protein] synthase (n-C14:1) | cis-dodec-5-enoyl-[acyl-carrier protein] (n-C12:1) + proton + Malonyl-[acyl-carrier protein] → 3-oxo-cis-myristol-7-eoyl-[acyl-carrier protein] + acyl carrier protein + carbon dioxide | cytosol | 2.3.1.41 | - | -
acyl-[acyl-carrier-protein] synthetase  (n-C12:0) | acyl carrier protein + ATP + laurate → AMP + Dodecanoyl-ACP (n-C12:0ACP) + Diphosphate | cytosol | 6.2.1. | - | -
3-oxoacyl-[acyl-carrier-protein] synthase (n-C14:0) | Dodecanoyl-ACP (n-C12:0ACP) + proton + Malonyl-[acyl-carrier protein] → 3-Oxotetradecanoyl-[acyl-carrier protein] + acyl carrier protein + carbon dioxide | cytosol | 2.3.1.86 | (g.207031.CDS.1054 and g.207031.CDS.1931) or g.207031.CDS.1319 | -
3-oxoacyl-[acyl-carrier-protein] reductase (n-C14:0) | 3-Oxotetradecanoyl-[acyl-carrier protein] + proton + Nicotinamide adenine dinucleotide phosphate - reduced ⇌ (R)-3-Hydroxytetradecanoyl-[acyl-carrier protein] + Nicotinamide adenine dinucleotide phosphate | cytosol | 1.1.1.100, 2.3.1.-, 2.3.1.85 | g.207031.CDS.1688 | -
3-hydroxyacyl-[acyl-carrier-protein] dehydratase (n-C14:0) | (R)-3-Hydroxytetradecanoyl-[acyl-carrier protein] → Water + trans-Tetradec-2-enoyl-[acyl-carrier protein] | cytosol | 2.3.1.-, 2.3.1.85, 2.3.1.86 | g.207031.CDS.114 or g.207031.CDS.1064 | -
3-hydroxyacyl-[acyl-carrier-protein] dehydratase (n-C14:1) | (R)-3-hydroxy-cis-myristol-7-eoyl-[acyl-carrier protein] → Water + trans-3-cis-7-myristoleoyl-[acyl-carrier protein] | cytosol | 4.2.1.61 | - | -
3-hydroxyacyl-[acyl-carrier-protein] dehydratase (n-C16:1) | (R)-3-hydroxy-cis-palm-9-eoyl-[acyl-carrier protein] → Water + trans-3-cis-9-palmitoleoyl-[acyl-carrier protein] | cytosol | 4.2.1.61 | - | -
enoyl-[acyl-carrier-protein] reductase (NADH) (n-C16:1) | proton + Nicotinamide adenine dinucleotide - reduced + trans-3-cis-9-palmitoleoyl-[acyl-carrier protein] → cis-hexadec-9-enoyl-[acyl-carrier protein] (n-C16:1) + Nicotinamide adenine dinucleotide | cytosol | 1.3.1.9 | - | -
3-oxoacyl-[acyl-carrier-protein] synthase (n-C18:1) | proton + cis-hexadec-9-enoyl-[acyl-carrier protein] (n-C16:1) + Malonyl-[acyl-carrier protein] → 3-oxo-cis-vacc-11-enoyl-[acyl-carrier protein] + acyl carrier protein + carbon dioxide | cytosol | 2.3.1.179 | - | -
3-hydroxyacyl-[acyl-carrier-protein] dehydratase (n-C18:1) | (R)-3-hydroxy-cis-vacc-11-enoyl-[acyl-carrier protein] → Water + trans-3-cis-11-vacceoyl-[acyl-carrier protein] | cytosol | 4.2.1.61 | - | -
enoyl-[acyl-carrier-protein] reductase (NADH) (n-C18:1) | proton + Nicotinamide adenine dinucleotide - reduced + trans-3-cis-11-vacceoyl-[acyl-carrier protein] → Nicotinamide adenine dinucleotide + cis-octadec-11-enoyl-[acyl-carrier protein] (n-C18:1) | cytosol | 1.3.1.9 | - | -
3-oxoacyl-[acyl-carrier-protein] synthase (n-C10:0) | proton + Malonyl-[acyl-carrier protein] + Octanoyl-ACP (n-C8:0ACP) → 3-Oxodecanoyl-[acyl-carrier protein] + acyl carrier protein + carbon dioxide | cytosol | 2.3.1.86 | (g.207031.CDS.1054 and g.207031.CDS.1931) or g.207031.CDS.1319 | -
3-oxoacyl-[acyl-carrier-protein] reductase (n-C10:0) | 3-Oxodecanoyl-[acyl-carrier protein] + proton + Nicotinamide adenine dinucleotide phosphate - reduced ⇌ (R)-3-Hydroxydecanoyl-[acyl-carrier protein] + Nicotinamide adenine dinucleotide phosphate | cytosol | 1.1.1.100, 2.3.1.-, 2.3.1.85 | g.207031.CDS.1688 | -
3-hydroxyacyl-[acyl-carrier-protein] dehydratase (n-C10:0) | (R)-3-Hydroxydecanoyl-[acyl-carrier protein] → Water + trans-Dec-2-enoyl-[acyl-carrier protein] | cytosol | 2.3.1.-, 2.3.1.85, 2.3.1.86 | g.207031.CDS.114 or g.207031.CDS.1064 or g.207031.CDS.114 | -
10-methyl-undecanoyl-ACPmalonyl-[acyl-carrier-protein] C-acyltransferase (decarboxylating) | 10-methyl-undecanoyl-ACP + proton + Malonyl-[acyl-carrier protein] → 12-methyl-3-oxo-tridecanoyl-ACP + acyl carrier protein + carbon dioxide | cytosol | - | g.207031.CDS.1054 and g.207031.CDS.1931 | -
12-methyl-3-oxo-tridecanoyl-ACPNADP+ oxidoreductase | 12-methyl-3-oxo-tridecanoyl-ACP + proton + Nicotinamide adenine dinucleotide phosphate - reduced ⇌ 12-methyl-3-hydroxy-tridecanoyl-ACP + Nicotinamide adenine dinucleotide phosphate | cytosol | - | g.207031.CDS.1688 | -
12-methyl-3-hydroxy-tridecanoyl-ACP hydro-lyase | 12-methyl-3-hydroxy-tridecanoyl-ACP → 12-methyl-trans-tridec-2-enoyl-ACP + Water | cytosol | - | g.207031.CDS.1064 | -
3-oxoacyl-[acyl-carrier-protein] synthase (n-C12:0) | Decanoyl-ACP (n-C10:0ACP) + proton + Malonyl-[acyl-carrier protein] → 3-Oxododecanoyl-[acyl-carrier protein] + acyl carrier protein + carbon dioxide | cytosol | 2.3.1.86 | (g.207031.CDS.1931 and g.207031.CDS.1054) or g.207031.CDS.1319 | -
3-oxoacyl-[acyl-carrier-protein] reductase (n-C12:0) | 3-Oxododecanoyl-[acyl-carrier protein] + proton + Nicotinamide adenine dinucleotide phosphate - reduced ⇌ (R)-3-Hydroxydodecanoyl-[acyl-carrier protein] + Nicotinamide adenine dinucleotide phosphate | cytosol | 1.1.1.100, 2.3.1.-, 2.3.1.85 | g.207031.CDS.1688 | -
3-hydroxyacyl-[acyl-carrier-protein] dehydratase (n-C12:0) | (R)-3-Hydroxydodecanoyl-[acyl-carrier protein] → Water + trans-Dodec-2-enoyl-[acyl-carrier protein] | cytosol | 2.3.1.-, 2.3.1.85, 2.3.1.86 | g.207031.CDS.114 or g.207031.CDS.1064 or g.207031.CDS.114 | -
3-oxoacyl-[acyl-carrier-protein] synthase (n-C12:1) | cis-dec-3-enoyl-[acyl-carrier protein] (n-C10:1) + proton + Malonyl-[acyl-carrier protein] → 3-oxo-cis-dodec-5-enoyl-[acyl-carrier protein] + acyl carrier protein + carbon dioxide | cytosol | 2.3.1.41 | - | -
12-methyl-tridecanoyl-ACPmalonyl-[acyl-carrier-protein] C-acyltransferase (decarboxylating) | 12-methyl-tridecanoyl-ACP + proton + Malonyl-[acyl-carrier protein] → 14-methyl-3-oxo-pentadecanoyl-ACP + acyl carrier protein + carbon dioxide | cytosol | - | g.207031.CDS.1931 and g.207031.CDS.1054 | -
14-methyl-3-oxo-pentadecanoyl-ACPNADP+ oxidoreductase | 14-methyl-3-oxo-pentadecanoyl-ACP + proton + Nicotinamide adenine dinucleotide phosphate - reduced ⇌ 14-methyl-3-hydroxy-pentadecanoyl-ACP + Nicotinamide adenine dinucleotide phosphate | cytosol | - | g.207031.CDS.1688 | -
14-methyl-3-hydroxy-pentadecanoyl-ACP hydro-lyase | 14-methyl-3-hydroxy-pentadecanoyl-ACP → 14-methyl-trans-pentadec-2-enoyl-ACP + Water | cytosol | - | g.207031.CDS.1064 | -
3-oxoacyl-[acyl-carrier-protein] synthase (n-C16:0) | proton + Malonyl-[acyl-carrier protein] + Myristoyl-ACP (n-C14:0ACP) → 3-Oxohexadecanoyl-[acyl-carrier protein] + acyl carrier protein + carbon dioxide | cytosol | 2.3.1.86 | (g.207031.CDS.1054 and g.207031.CDS.1931) or g.207031.CDS.1319 | -
3-oxoacyl-[acyl-carrier-protein] reductase (n-C16:0) | 3-Oxohexadecanoyl-[acyl-carrier protein] + proton + Nicotinamide adenine dinucleotide phosphate - reduced ⇌ R-3-hydroxypalmitoyl-[acyl-carrier protein] + Nicotinamide adenine dinucleotide phosphate | cytosol | 1.1.1.100, 2.3.1.-, 2.3.1.85 | g.207031.CDS.1688 | -
3-hydroxyacyl-[acyl-carrier-protein] dehydratase (n-C16:0) | R-3-hydroxypalmitoyl-[acyl-carrier protein] → Water + trans-Hexadec-2-enoyl-[acyl-carrier protein] | cytosol | 2.3.1.-, 2.3.1.85, 2.3.1.86 | g.207031.CDS.114 or g.207031.CDS.1064 | -
3-oxoacyl-[acyl-carrier-protein] synthase (n-C16:1) | proton + Malonyl-[acyl-carrier protein] + cis-tetradec-7-enoyl-[acyl-carrier protein] (n-C14:1) → 3-oxo-cis-palm-9-eoyl-[acyl-carrier protein] + acyl carrier protein + carbon dioxide | cytosol | 2.3.1.41 | - | -
3-oxoacyl-[acyl-carrier-protein] synthase (n-C18:0) | proton + Malonyl-[acyl-carrier protein] + Palmitoyl-ACP (n-C16:0ACP) → 3-Oxooctadecanoyl-[acyl-carrier protein] + acyl carrier protein + carbon dioxide | cytosol | 2.3.1.41 | g.207031.CDS.1931 and g.207031.CDS.1054 | -
3-oxoacyl-[acyl-carrier-protein] reductase (n-C18:0) | 3-Oxooctadecanoyl-[acyl-carrier protein] + proton + Nicotinamide adenine dinucleotide phosphate - reduced ⇌ (R)-3-Hydroxyoctadecanoyl-[acyl-carrier protein] + Nicotinamide adenine dinucleotide phosphate | cytosol | 1.1.1.100 | g.207031.CDS.1688 | -
3-hydroxyacyl-[acyl-carrier-protein] dehydratase (n-C18:0) | (R)-3-Hydroxyoctadecanoyl-[acyl-carrier protein] → Water + trans-octadec-2-enoyl-[acyl-carrier protein] | cytosol | 2.3.1.-, 4.2.1.-, 4.2.1.61 | g.207031.CDS.1064 | -
2-methylpropionyl-ACPmalonyl-[acyl-carrier-protein] C-acyltransferase (decarboxylating) | 2-methylpropionyl-ACP,isobutyryl-ACP + proton + Malonyl-[acyl-carrier protein] → 4-methyl-3-oxo-pentanoyl-ACP + acyl carrier protein + carbon dioxide | cytosol | - | g.207031.CDS.1931 and g.207031.CDS.1054 | -
4-methyl-3-oxo-pentanoyl-ACPNADP+ oxidoreductase | 4-methyl-3-oxo-pentanoyl-ACP + proton + Nicotinamide adenine dinucleotide phosphate - reduced ⇌ 4-methyl-3-hydroxy-pentanoyl-ACP + Nicotinamide adenine dinucleotide phosphate | cytosol | - | g.207031.CDS.1688 | -
4-methyl-3-hydroxy-pentanoyl-ACP hydro-lyase | 4-methyl-3-hydroxy-pentanoyl-ACP → 4-methyl-trans-pent-2-enoyl-ACP + Water | cytosol | - | g.207031.CDS.1064 | -
3-methylbutanoyl-ACPmalonyl-[acyl-carrier-protein] C-acyltransferase (decarboxylating) | 3-methylbutanoyl-ACP,isovaleryl-ACP + proton + Malonyl-[acyl-carrier protein] → 5-methyl-3-oxo-hexanoyl-ACP + acyl carrier protein + carbon dioxide | cytosol | - | g.207031.CDS.1931 and g.207031.CDS.1054 | -
5-methyl-3-oxo-hexanoyl-ACPNADP+ oxidoreductase | 5-methyl-3-oxo-hexanoyl-ACP + proton + Nicotinamide adenine dinucleotide phosphate - reduced ⇌ 5-methyl-3-hydroxy-hexanoyl-ACP + Nicotinamide adenine dinucleotide phosphate | cytosol | - | g.207031.CDS.1688 | -
5-methyl-3-hydroxy-hexanoyl-ACP hydro-lyase | 5-methyl-3-hydroxy-hexanoyl-ACP → 5-methyl-trans-hex-2-enoyl-ACP + Water | cytosol | - | g.207031.CDS.1064 | -
5mthex2eACP[c][e]:nad[c]P+ oxidoreductase (A-specific) | 5-methyl-trans-hex-2-enoyl-ACP + proton + Nicotinamide adenine dinucleotide phosphate - reduced → 5-methyl-hexanoyl-ACP + Nicotinamide adenine dinucleotide phosphate | cytosol | - | unknown gene | -
5-methyl-hexanoyl-ACPmalonyl-[acyl-carrier-protein] C-acyltransferase (decarboxylating) | 5-methyl-hexanoyl-ACP + proton + Malonyl-[acyl-carrier protein] → 7-methyl-3-oxo-octanoyl-ACP + acyl carrier protein + carbon dioxide | cytosol | - | g.207031.CDS.1931 and g.207031.CDS.1054 | -
7-methyl-3-oxo-octanoyl-ACPNADP+ oxidoreductase | 7-methyl-3-oxo-octanoyl-ACP + proton + Nicotinamide adenine dinucleotide phosphate - reduced ⇌ 7-methyl-3-hydroxy-octanoyl-ACP + Nicotinamide adenine dinucleotide phosphate | cytosol | - | g.207031.CDS.1688 | -
7-methyl-3-hydroxy-octanoyl-ACP hydro-lyase | 7-methyl-3-hydroxy-octanoyl-ACP → 7-methyl-trans-oct-2-enoyl-ACP + Water | cytosol | - | g.207031.CDS.1064 | -
7mtoct2eACP[c][e]:nad[c]P+ oxidoreductase (A-specific) | 7-methyl-trans-oct-2-enoyl-ACP + proton + Nicotinamide adenine dinucleotide phosphate - reduced → 7-methyl-octanoyl-ACP + Nicotinamide adenine dinucleotide phosphate | cytosol | - | unknown gene | -
7-methyl-octanoyl-ACPmalonyl-[acyl-carrier-protein] C-acyltransferase (decarboxylating) | 7-methyl-octanoyl-ACP + proton + Malonyl-[acyl-carrier protein] → 9-methyl-3-oxo-decanoyl-ACP + acyl carrier protein + carbon dioxide | cytosol | - | g.207031.CDS.1931 and g.207031.CDS.1054 | -
9-methyl-3-oxo-decanoyl-ACPNADP+ oxidoreductase | 9-methyl-3-oxo-decanoyl-ACP + proton + Nicotinamide adenine dinucleotide phosphate - reduced ⇌ 9-methyl-3-hydroxy-decanoyl-ACP + Nicotinamide adenine dinucleotide phosphate | cytosol | - | g.207031.CDS.1688 | -
9-methyl-3-hydroxy-decanoyl-ACP hydro-lyase | 9-methyl-3-hydroxy-decanoyl-ACP → 9-methyl-trans-dec-2-enoyl-ACP + Water | cytosol | - | g.207031.CDS.1064 | -
9-methyl-trans-dec-2-enoyl-ACPNAD+ oxidoreductase (A-specific) | 9-methyl-trans-dec-2-enoyl-ACP + proton + Nicotinamide adenine dinucleotide - reduced → 9-methyl-decanoyl-ACP + Nicotinamide adenine dinucleotide | cytosol | - | unknown gene | -
9-methyl-decanoyl-ACPmalonyl-[acyl-carrier-protein] C-acyltransferase (decarboxylating) | 9-methyl-decanoyl-ACP + proton + Malonyl-[acyl-carrier protein] → 11-methyl-3-oxo-dodecanoyl-ACP + acyl carrier protein + carbon dioxide | cytosol | - | g.207031.CDS.1931 and g.207031.CDS.1054 | -
11-methyl-3-oxo-dodecanoyl-ACPNADP+ oxidoreductase | 11-methyl-3-oxo-dodecanoyl-ACP + proton + Nicotinamide adenine dinucleotide phosphate - reduced ⇌ 11-methyl-3-hydroxy-dodecanoyl-ACP + Nicotinamide adenine dinucleotide phosphate | cytosol | - | g.207031.CDS.1688 | -
11-methyl-3-hydroxy-dodecanoyl-ACP hydro-lyase | 11-methyl-3-hydroxy-dodecanoyl-ACP → 11-methyl-trans-dodec-2-enoyl-ACP + Water | cytosol | - | g.207031.CDS.1064 | -
11-methyl-trans-dodec-2-enoyl-ACPNAD+ oxidoreductase (A-specific) | 11-methyl-trans-dodec-2-enoyl-ACP + proton + Nicotinamide adenine dinucleotide - reduced → 11-methyl-dodecanoyl-ACP + Nicotinamide adenine dinucleotide | cytosol | - | unknown gene | -
11-methyl-dodecanoyl-ACPmalonyl-[acyl-carrier-protein] C-acyltransferase (decarboxylating) | 11-methyl-dodecanoyl-ACP + proton + Malonyl-[acyl-carrier protein] → 13-methyl-3-oxo-tetra-decanoyl-ACP + acyl carrier protein + carbon dioxide | cytosol | - | g.207031.CDS.1931 and g.207031.CDS.1054 | -
13-methyl-3-oxo-tetra-decanoyl-ACPNADP+ oxidoreductase | 13-methyl-3-oxo-tetra-decanoyl-ACP + proton + Nicotinamide adenine dinucleotide phosphate - reduced ⇌ 13-methyl-3-hydroxy-tetra-decanoyl-ACP + Nicotinamide adenine dinucleotide phosphate | cytosol | - | g.207031.CDS.1688 | -
13-methyl-3-hydroxy-tetra-decanoyl-ACP hydro-lyase | 13-methyl-3-hydroxy-tetra-decanoyl-ACP → 13-methyl-trans-tetra-dec-2-enoyl-ACP + Water | cytosol | - | g.207031.CDS.1064 | -
13-methyl-trans-tetra-dec-2-enoyl-ACPNAD+ oxidoreductase (A-specific) | 13-methyl-trans-tetra-dec-2-enoyl-ACP + proton + Nicotinamide adenine dinucleotide - reduced → 13-methyl-tetra-decanoyl-ACP + Nicotinamide adenine dinucleotide | cytosol | - | unknown gene | -
13-methyl-tetra-decanoyl-ACPmalonyl-[acyl-carrier-protein] C-acyltransferase (decarboxylating) | 13-methyl-tetra-decanoyl-ACP + proton + Malonyl-[acyl-carrier protein] → 15-methyl-3-oxo-hexa-decanoyl-ACP + acyl carrier protein + carbon dioxide | cytosol | - | g.207031.CDS.1054 and g.207031.CDS.1931 | -
15-methyl-3-oxo-hexa-decanoyl-ACPNADP+ oxidoreductase | 15-methyl-3-oxo-hexa-decanoyl-ACP + proton + Nicotinamide adenine dinucleotide phosphate - reduced ⇌ 15-methyl-3-hydroxy-hexa-decanoyl-ACP + Nicotinamide adenine dinucleotide phosphate | cytosol | - | g.207031.CDS.1688 | -
15-methyl-3-hydroxy-hexa-decanoyl-ACP hydro-lyase | 15-methyl-3-hydroxy-hexa-decanoyl-ACP → 15-methyl-trans-hexa-dec-2-enoyl-ACP + Water | cytosol | - | g.207031.CDS.1064 | -
15mtpalm2eACP[c][e]:nad[c]P+ oxidoreductase (A-specific) | 15-methyl-trans-hexa-dec-2-enoyl-ACP + proton + Nicotinamide adenine dinucleotide phosphate - reduced → 15-methyl-hexa-decanoyl-ACP + Nicotinamide adenine dinucleotide phosphate | cytosol | - | unknown gene | -
4-methyl-3-oxo-hexanoyl-ACPmalonyl-[acyl-carrier-protein] C-acyltransferase (decarboxylating) | 2-methylbutanoyl-ACP,2-methylbutyryl-ACP + proton + Malonyl-[acyl-carrier protein] → 4-methyl-3-oxo-hexanoyl-ACP + acyl carrier protein + carbon dioxide | cytosol | - | g.207031.CDS.1054 and g.207031.CDS.1931 | -
4-methyl-3-oxo-hexanoyl-ACPNADP+ oxidoreductase | 4-methyl-3-oxo-hexanoyl-ACP + proton + Nicotinamide adenine dinucleotide phosphate - reduced ⇌ 4-methyl-3-hydroxy-hexanoyl-ACP + Nicotinamide adenine dinucleotide phosphate | cytosol | - | g.207031.CDS.1688 | -
4-methyl-3-hydroxy-hexanoyl-ACP hydro-lyase | 4-methyl-3-hydroxy-hexanoyl-ACP → 4-methyl-trans-hex-2-enoyl-ACP + Water | cytosol | - | g.207031.CDS.1064 | -
4mthex2eACP[c][e]:nad[c]P+ oxidoreductase (A-specific) | 4-methyl-trans-hex-2-enoyl-ACP + proton + Nicotinamide adenine dinucleotide phosphate - reduced → 4-methyl-hexanoyl-ACP + Nicotinamide adenine dinucleotide phosphate | cytosol | - | unknown gene | -
4-methyl-hexanoyl-ACPmalonyl-[acyl-carrier-protein] C-acyltransferase (decarboxylating) | 4-methyl-hexanoyl-ACP + proton + Malonyl-[acyl-carrier protein] → 6-methyl-3-oxo-octanoyl-ACP + acyl carrier protein + carbon dioxide | cytosol | - | g.207031.CDS.1054 and g.207031.CDS.1931 | -
6-methyl-3-oxo-octanoyl-ACPNADP+ oxidoreductase | 6-methyl-3-oxo-octanoyl-ACP + proton + Nicotinamide adenine dinucleotide phosphate - reduced ⇌ 6-methyl-3-hydroxy-octanoyl-ACP + Nicotinamide adenine dinucleotide phosphate | cytosol | - | g.207031.CDS.1688 | -
6-methyl-3-hydroxy-octanoyl-ACP hydro-lyase | 6-methyl-3-hydroxy-octanoyl-ACP → 6-methyl-trans-oct-2-enoyl-ACP + Water | cytosol | - | g.207031.CDS.1064 | -
6-methyl-trans-oct-2-enoyl-ACPNAD+ oxidoreductase (A-specific) | 6-methyl-trans-oct-2-enoyl-ACP + proton + Nicotinamide adenine dinucleotide - reduced → 6-methyl-octanoyl-ACP + Nicotinamide adenine dinucleotide | cytosol | - | unknown gene | -
6-methyl-octanoyl-ACPmalonyl-[acyl-carrier-protein] C-acyltransferase (decarboxylating) | 6-methyl-octanoyl-ACP + proton + Malonyl-[acyl-carrier protein] → 8-methyl-3-oxo-decanoyl-ACP + acyl carrier protein + carbon dioxide | cytosol | - | g.207031.CDS.1054 and g.207031.CDS.1931 | -
8-methyl-3-oxo-decanoyl-ACPNADP+ oxidoreductase | 8-methyl-3-oxo-decanoyl-ACP + proton + Nicotinamide adenine dinucleotide phosphate - reduced ⇌ 8-methyl-3-hydroxy-decanoyl-ACP + Nicotinamide adenine dinucleotide phosphate | cytosol | - | g.207031.CDS.1688 | -
8-methyl-3-hydroxy-decanoyl-ACP hydro-lyase | 8-methyl-3-hydroxy-decanoyl-ACP → 8-methyl-trans-dec-2-enoyl-ACP + Water | cytosol | - | g.207031.CDS.1064 | -
8-methyl-trans-dec-2-enoyl-ACPNAD+ oxidoreductase (A-specific) | 8-methyl-trans-dec-2-enoyl-ACP + proton + Nicotinamide adenine dinucleotide - reduced → 8-methyl-decanoyl-ACP + Nicotinamide adenine dinucleotide | cytosol | - | unknown gene | -
8-methyl-decanoyl-ACPmalonyl-[acyl-carrier-protein] C-acyltransferase (decarboxylating) | 8-methyl-decanoyl-ACP + proton + Malonyl-[acyl-carrier protein] → 10-methyl-3-oxo-dodecanoyl-ACP + acyl carrier protein + carbon dioxide | cytosol | - | g.207031.CDS.1931 and g.207031.CDS.1054 | -
10-methyl-3-oxo-dodecanoyl-ACPNADP+ oxidoreductase | 10-methyl-3-oxo-dodecanoyl-ACP + proton + Nicotinamide adenine dinucleotide phosphate - reduced ⇌ 10-methyl-3-hydroxy-dodecanoyl-ACP + Nicotinamide adenine dinucleotide phosphate | cytosol | - | g.207031.CDS.1688 | -
10-methyl-3-hydroxy-dodecanoyl-ACP hydro-lyase | 10-methyl-3-hydroxy-dodecanoyl-ACP → 10-methyl-trans-dodec-2-enoyl-ACP + Water | cytosol | - | g.207031.CDS.1064 | -
10mtddec2eACP[c][e]:nad[c]P+ oxidoreductase (A-specific) | 10-methyl-trans-dodec-2-enoyl-ACP + proton + Nicotinamide adenine dinucleotide phosphate - reduced → 10-methyl-dodecanoyl-ACP + Nicotinamide adenine dinucleotide phosphate | cytosol | - | unknown gene | -
10-methyl-dodecanoyl-ACPmalonyl-[acyl-carrier-protein] C-acyltransferase (decarboxylating) | 10-methyl-dodecanoyl-ACP + proton + Malonyl-[acyl-carrier protein] → 12-methyl-3-oxo-tetra-decanoyl-ACP + acyl carrier protein + carbon dioxide | cytosol | - | g.207031.CDS.1054 and g.207031.CDS.1931 | -
12-methyl-3-oxo-tetra-decanoyl-ACPNADP+ oxidoreductase | 12-methyl-3-oxo-tetra-decanoyl-ACP + proton + Nicotinamide adenine dinucleotide phosphate - reduced ⇌ 12-methyl-3-hydroxy-tetra-decanoyl-ACP + Nicotinamide adenine dinucleotide phosphate | cytosol | - | g.207031.CDS.1688 | -
12-methyl-3-hydroxy-tetra-decanoyl-ACP hydro-lyase | 12-methyl-3-hydroxy-tetra-decanoyl-ACP → 12-methyl-trans-tetra-dec-2-enoyl-ACP + Water | cytosol | - | g.207031.CDS.1064 | -
12-methyl-trans-tetra-dec-2-enoyl-ACPNAD+ oxidoreductase (A-specific) | 12-methyl-trans-tetra-dec-2-enoyl-ACP + proton + Nicotinamide adenine dinucleotide - reduced → 12-methyl-tetra-decanoyl-ACP + Nicotinamide adenine dinucleotide | cytosol | - | unknown gene | -
12-methyl-tetra-decanoyl-ACPmalonyl-[acyl-carrier-protein] C-acyltransferase (decarboxylating) | 12-methyl-tetra-decanoyl-ACP + proton + Malonyl-[acyl-carrier protein] → 14-methyl-3-oxo-hexa-decanoyl-ACP + acyl carrier protein + carbon dioxide | cytosol | - | g.207031.CDS.1931 and g.207031.CDS.1054 | -
14-methyl-3-oxo-hexa-decanoyl-ACPNADP+ oxidoreductase | 14-methyl-3-oxo-hexa-decanoyl-ACP + proton + Nicotinamide adenine dinucleotide phosphate - reduced ⇌ 14-methyl-3-hydroxy-hexa-decanoyl-ACP + Nicotinamide adenine dinucleotide phosphate | cytosol | - | g.207031.CDS.1688 | -
14-methyl-3-hydroxy-hexa-decanoyl-ACP hydro-lyase | 14-methyl-3-hydroxy-hexa-decanoyl-ACP → 14-methyl-trans-hexa-dec-2-enoyl-ACP + Water | cytosol | - | g.207031.CDS.1064 | -
14mtpalm2eACP[c][e]:nad[c]P+ oxidoreductase (A-specific) | 14-methyl-trans-hexa-dec-2-enoyl-ACP + proton + Nicotinamide adenine dinucleotide phosphate - reduced → 14-methyl-hexa-decanoyl-ACP + Nicotinamide adenine dinucleotide phosphate | cytosol | - | unknown gene | -
4-methyl-pentanoyl-ACPmalonyl-[acyl-carrier-protein] C-acyltransferase (decarboxylating) | 4-methyl-pentanoyl-ACP + proton + Malonyl-[acyl-carrier protein] → 6-methyl-3-oxo-heptanoyl-ACP + acyl carrier protein + carbon dioxide | cytosol | - | g.207031.CDS.1054 and g.207031.CDS.1931 | -
6-methyl-3-oxo-heptanoyl-ACPNADP+ oxidoreductase | 6-methyl-3-oxo-heptanoyl-ACP + proton + Nicotinamide adenine dinucleotide phosphate - reduced ⇌ 6-methyl-3-hydroxy-heptanoyl-ACP + Nicotinamide adenine dinucleotide phosphate | cytosol | - | g.207031.CDS.1688 | -
6-methyl-3-hydroxy-heptanoyl-ACP hydro-lyase | 6-methyl-3-hydroxy-heptanoyl-ACP → 6-methyl-trans-hept-2-enoyl-ACP + Water | cytosol | - | g.207031.CDS.1064 | -
3-oxoacyl-[acyl-carrier-protein] synthase (n-C6:0) | Butyryl-ACP (n-C4:0ACP) + proton + Malonyl-[acyl-carrier protein] → 3-Oxohexanoyl-[acyl-carrier protein] + acyl carrier protein + carbon dioxide | cytosol | 2.3.1.86 | (g.207031.CDS.1931 and g.207031.CDS.1054) or g.207031.CDS.1319 | -
3-oxoacyl-[acyl-carrier-protein] reductase (n-C6:0) | 3-Oxohexanoyl-[acyl-carrier protein] + proton + Nicotinamide adenine dinucleotide phosphate - reduced ⇌ (R)-3-Hydroxyhexanoyl-[acyl-carrier protein] + Nicotinamide adenine dinucleotide phosphate | cytosol | 1.1.1.100, 2.3.1.-, 2.3.1.85 | g.207031.CDS.1688 | -
3-hydroxyacyl-[acyl-carrier-protein] dehydratase (n-C6:0) | (R)-3-Hydroxyhexanoyl-[acyl-carrier protein] → Water + trans-Hex-2-enoyl-[acyl-carrier protein] | cytosol | 2.3.1.-, 2.3.1.85, 2.3.1.86 | g.207031.CDS.114 or g.207031.CDS.1064 | -
6-methyl-heptanoyl-ACPmalonyl-[acyl-carrier-protein] C-acyltransferase (decarboxylating) | 6-methyl-heptanoyl-ACP + proton + Malonyl-[acyl-carrier protein] → 8-methyl-3-oxo-nonanoyl-ACP + acyl carrier protein + carbon dioxide | cytosol | - | g.207031.CDS.1931 and g.207031.CDS.1054 | -
8-methyl-3-oxo-nonanoyl-ACPNADP+ oxidoreductase | 8-methyl-3-oxo-nonanoyl-ACP + proton + Nicotinamide adenine dinucleotide phosphate - reduced ⇌ 8-methyl-3-hydroxy-nonanoyl-ACP + Nicotinamide adenine dinucleotide phosphate | cytosol | - | g.207031.CDS.1688 | -
8-methyl-3-hydroxy-nonanoyl-ACP hydro-lyase | 8-methyl-3-hydroxy-nonanoyl-ACP → 8-methyl-trans-non-2-enoyl-ACP + Water | cytosol | - | g.207031.CDS.1064 | -
3-oxoacyl-[acyl-carrier-protein] synthase (n-C8:0) | proton + Hexanoyl-ACP (n-C6:0ACP) + Malonyl-[acyl-carrier protein] → 3-Oxooctanoyl-[acyl-carrier protein] + acyl carrier protein + carbon dioxide | cytosol | 2.3.1.86 | (g.207031.CDS.1054 and g.207031.CDS.1931) or g.207031.CDS.1319 | -
3-oxoacyl-[acyl-carrier-protein] reductase (n-C8:0) | 3-Oxooctanoyl-[acyl-carrier protein] + proton + Nicotinamide adenine dinucleotide phosphate - reduced ⇌ (R)-3-Hydroxyoctanoyl-[acyl-carrier protein] + Nicotinamide adenine dinucleotide phosphate | cytosol | 1.1.1.100, 2.3.1.-, 2.3.1.85 | g.207031.CDS.1688 | -
3-hydroxyacyl-[acyl-carrier-protein] dehydratase (n-C8:0) | (R)-3-Hydroxyoctanoyl-[acyl-carrier protein] → Water + trans-Oct-2-enoyl-[acyl-carrier protein] | cytosol | 2.3.1.-, 2.3.1.85, 2.3.1.86 | g.207031.CDS.114 or g.207031.CDS.1064 | -
8-methyl-nonanoyl-ACPmalonyl-[acyl-carrier-protein] C-acyltransferase (decarboxylating) | 8-methyl-nonanoyl-ACP + proton + Malonyl-[acyl-carrier protein] → 10-methyl-3-oxo-undecanoyl-ACP + acyl carrier protein + carbon dioxide | cytosol | - | g.207031.CDS.1054 and g.207031.CDS.1931 | -
10-methyl-3-oxo-undecanoyl-ACPNADP+ oxidoreductase | 10-methyl-3-oxo-undecanoyl-ACP + proton + Nicotinamide adenine dinucleotide phosphate - reduced ⇌ 10-methyl-3-hydroxy-undecanoyl-ACP + Nicotinamide adenine dinucleotide phosphate | cytosol | - | g.207031.CDS.1688 | -
10-methyl-3-hydroxy-undecanoyl-ACP hydro-lyase | 10-methyl-3-hydroxy-undecanoyl-ACP → 10-methyl-trans-undec-2-enoyl-ACP + Water | cytosol | - | g.207031.CDS.1064 | -
fatty-acid--CoA ligase (tetradecanoate) | ATP + Coenzyme A + tetradecanoate (n-C14:0) ⇌ AMP + Diphosphate + Tetradecanoyl-CoA (n-C14:0CoA) | cytosol | - | g.207031.CDS.393 or g.207031.CDS.717 | -
fatty-acid--CoA ligase (hexadecanoate) | ATP + Coenzyme A + Hexadecanoate (n-C16:0) ⇌ AMP + Palmitoyl-CoA (n-C16:0CoA) + Diphosphate | cytosol | 6.2.1.3 | g.207031.CDS.393 or g.207031.CDS.717 | -
Fatty-Acid- Coenzyme A Ligase (Hexadecenoate) | ATP + Coenzyme A + Hexadecenoate (n-C16:1) ⇌ AMP + Hexadecenoyl-CoA (n-C16:1CoA) + Diphosphate | cytosol | - | g.207031.CDS.717 or g.207031.CDS.393 | -
fatty-acid--CoA ligase (octadecanoate) | ATP + Coenzyme A + octadecanoate (n-C18:0) ⇌ AMP + Diphosphate + Stearoyl-CoA (n-C18:0CoA) | cytosol | 6.2.1.3 | g.207031.CDS.393 or g.207031.CDS.717 | -
fatty-acid--CoA ligase (octadecenoate) | ATP + Coenzyme A + octadecenoate (n-C18:1) ⇌ AMP + Octadecenoyl-CoA (n-C18:1CoA) + Diphosphate | cytosol | - | g.207031.CDS.717 or g.207031.CDS.393 | -
fatty-acid--CoA ligase (ANTEISO15) | ATP + Coenzyme A + Fatty acid (Anteiso-C15:0) ⇌ fa4coa,Anteiso-C15:0 CoA Anteisopentadecanoyl-CoA + AMP + Diphosphate | cytosol | - | g.207031.CDS.717 or g.207031.CDS.393 | -
fatty-acid--CoA ligase (ANTEISO17) | ATP + Coenzyme A + Fatty acid (Anteiso-C17:0) ⇌ fa12coa,Anteiso-C17:0 CoA Anteisoheptadecanoyl-CoA + AMP + Diphosphate | cytosol | - | g.207031.CDS.393 or g.207031.CDS.717 | -
fatty-acid--CoA ligase (ISO14) | ATP + Coenzyme A + Fatty acid (Iso-C14:0) ⇌ AMP + fa1coa,Iso-C14:0 CoA Isotetradecanoyl-CoA + Diphosphate | cytosol | - | g.207031.CDS.717 or g.207031.CDS.393 | -
fatty-acid--CoA ligase (ISO15) | ATP + Coenzyme A + Fatty acid (Iso-C15:0) ⇌ AMP + fa3coa,Iso-C15:0 CoA Isopentadecanoyl-CoA + Diphosphate | cytosol | - | g.207031.CDS.717 or g.207031.CDS.393 | -
fatty-acid--CoA ligase (ISO16) | ATP + Coenzyme A + Fatty acid (iso-C16:0) ⇌ AMP + fa6coa,Iso-C16:0 CoA Isohexadecanoyl-CoA + Diphosphate | cytosol | - | g.207031.CDS.393 or g.207031.CDS.717 | -
fatty-acid--CoA ligase (ISO17) | ATP + Coenzyme A + Fatty acid (Iso-C17:0) ⇌ AMP + fa11coa, Iso-C17:0 CoA Isoheptadecanoyl-CoA + Diphosphate | cytosol | - | g.207031.CDS.393 or g.207031.CDS.717 | -
beta-ketoacyl-ACP synthase | Acetyl-ACP + proton + Malonyl-[acyl-carrier protein] → acyl carrier protein + Acetoacetyl-ACP + carbon dioxide | cytosol | 2.3.1.-, 2.3.1.179, 2.3.1.180 | (g.207031.CDS.1054 and g.207031.CDS.1931) or g.207031.CDS.1319 | -
3-oxoacyl-[acyl-carrier-protein] reductase (n-C4:0) | Acetoacetyl-ACP + proton + Nicotinamide adenine dinucleotide phosphate - reduced ⇌ (3R)-3-Hydroxyacyl-[acyl-carrier protein] + Nicotinamide adenine dinucleotide phosphate | cytosol | 1.1.1.100 | g.207031.CDS.1688 | -
3-hydroxyacyl-[acyl-carrier-protein] dehydratase (n-C4:0) | (3R)-3-Hydroxyacyl-[acyl-carrier protein] → But-2-enoyl-[acyl-carrier protein] + Water | cytosol | 4.2.1.58 | g.207031.CDS.114 or g.207031.CDS.1064 | -
3-hydroxy-palmetoyl-ACP synthesis | 2 proton + Malonyl-[acyl-carrier protein] + Myristoyl-ACP (n-C14:0ACP) + Nicotinamide adenine dinucleotide phosphate - reduced → R-3-hydroxypalmitoyl-[acyl-carrier protein] + acyl carrier protein + carbon dioxide + Nicotinamide adenine dinucleotide phosphate | cytosol | - | - | -

Subsystem: Fatty acid synthesis